Selenocompound metabolism in Gardnerella vaginalis
Subsystem of 2702.512 (emmamglass/bacterialvaginosis_interactions), a genome-scale metabolic model of Gardnerella vaginalis. It holds 4 reactions and 11 genes.
The model file names no subsystems; reactions are grouped by the subsystem or pathway that their identifiers have in BiGG, VMH, KEGG or MetaCyc, so a group may be only a fragment of its pathway.
Gene identifiers with a prefix, such as rpe:RPE_1761, appear to be sequence matches in KEGG and can belong to other species.

reaction | equation | compartment | EC | gene rule | PMID
ATP:selenate adenylyltransferase | Selenate + ATP <-> PPi + Adenylylselenate | cytosol | 2.7.7.4 | rpe:RPE_1761 or pmob:HG718_01310 or abq:ABAZ39_06030 or azt:TSH58p_03810 or gak:X907_0578 | -
5-methyltetrahydropteroyltri-L-glutamate:L-selenohomocysteine Se-methyltransferase | 5-Methyltetrahydropteroyltri-L-glutamate + Selenohomocysteine <-> Tetrahydropteroyltri-L-glutamate + Selenomethionine | cytosol | 2.1.1.13, 2.1.1.14 | daa:AKL17_2636 or gva:HMPREF0424_0934 | -
Hydrogen selenide:NADP+ oxidoreductase | Selenite + 3 NADPH + 4 H+ <-> Selenide + 3 H2O + 3 NADP | cytosol | 1.8.1.-, 1.8.1.9 | ffa:FFWV33_10370 or gva:HMPREF0424_0054 or myv:G155_14230 or sfu:Sfum_3874 | -
methaneselenol:NADP+ oxidoreductase | Methylselenic acid + 2 NADPH + 3 H+ <-> Methaneselenol + 2 H2O + 2 NADP | cytosol | 1.8.1.9 | ffa:FFWV33_10370 or gva:HMPREF0424_0054 or myv:G155_14230 or sfu:Sfum_3874 | -